# Biosynthesis of cofactors - Methanothermobacter sp. EMTCatA1
KEGG pathway mete01240
Organism: Methanothermobacter sp. EMTCatA1 (Prokaryotes > Archaea > Methanobacteriota > Methanothermobacter)
Projected from a reference pathway through KEGG orthologs, so not all of it need apply to this organism.
Class: Pathway map

Cobalamin biosynthesis, anaerobic, uroporphyrinogen III => sirohydrochlorin => cobyrinate a,c-diamide (module M00924, complete in this genome):
1) Uroporphyrinogen III => Precorrin 2. 2 S-Adenosyl-L-methionine + Uroporphyrinogen III <=> 2 S-Adenosyl-L-homocysteine + Precorrin 2 (R03194, EC 2.1.1.107). Catalysed by uroporphyrin-III C-methyltransferase: sumT (tca_00151).
2) Precorrin 2 => Sirohydrochlorin. Precorrin 2 + NAD+ <=> Sirohydrochlorin + NADH + H+ (R03947, EC 1.3.1.76). Catalysed by precorrin-2 dehydrogenase: sirC (tca_00974).
3) Sirohydrochlorin => Cobalt-sirohydrochlorin. Sirohydrochlorin + Cobalt ion <=> Cobalt-sirohydrochlorin + 2 H+ (R05807, EC 4.99.1.3). Catalysed by sirohydrochlorin cobalto/nickelchelatase: cbiX (tca_01350).
4) Cobalt-sirohydrochlorin => Cobalt-factor III. Cobalt-sirohydrochlorin + S-Adenosyl-L-methionine <=> Cobalt-factor III + S-Adenosyl-L-homocysteine (R05808, EC 2.1.1.151). Catalysed by precorrin-2/cobalt-factor-2 C20-methyltransferase: cbiL (tca_01302).
5) Cobalt-factor III => Cobalt-precorrin 4. S-Adenosyl-L-methionine + Cobalt-factor III + Reduced acceptor <=> S-Adenosyl-L-homocysteine + Cobalt-precorrin 4 + Acceptor (R11580, EC 2.1.1.272). Catalysed by precorrin-3B C17-methyltransferase / cobalt-factor III methyltransferase: cbiH (tca_01356).
6) Cobalt-precorrin 4 => Cobalt-precorrin 5A. Cobalt-precorrin 4 + S-Adenosyl-L-methionine <=> Cobalt-precorrin 5A + S-Adenosyl-L-homocysteine (R05810, EC 2.1.1.271). Catalysed by precorrin-4/cobalt-precorrin-4 C11-methyltransferase: cbiF (tca_00572).
7) Cobalt-precorrin 5A => Cobalt-precorrin 5B. Cobalt-precorrin 5A + H2O <=> Cobalt-precorrin 5B + Acetaldehyde (R07772, EC 3.7.1.12). Catalysed by cobalt-precorrin 5A hydrolase: cbiG (tca_01361).
8) Cobalt-precorrin 5B => Cobalt-precorrin 6. Cobalt-precorrin 5B + S-Adenosyl-L-methionine <=> Cobalt-precorrin 6 + S-Adenosyl-L-homocysteine (R07773, EC 2.1.1.195). Catalysed by cobalt-precorrin-5B (C1)-methyltransferase: cbiD (tca_00775).
9) Cobalt-precorrin 6 => Cobalt-dihydro-precorrin 6. Cobalt-precorrin 6 + NADH + H+ <=> Cobalt-dihydro-precorrin 6 + NAD+ (R05812, EC 1.3.1.106). Catalysed by precorrin-6A/cobalt-precorrin-6A reductase: cbiJ (tca_00963).
10) Cobalt-dihydro-precorrin 6 => Cobalt-precorrin 7. Cobalt-dihydro-precorrin 6 + S-Adenosyl-L-methionine <=> Cobalt-precorrin 7 + S-Adenosyl-L-homocysteine + CO2 (R07774, EC 2.1.1.196). Catalysed by cobalt-precorrin-6B (C15)-methyltransferase: cbiET_1 (tca_00130).
11) Cobalt-precorrin 7 => Cobalt-precorrin 8. Cobalt-precorrin 7 + S-Adenosyl-L-methionine <=> Cobalt-precorrin 8 + S-Adenosyl-L-homocysteine (R07775, EC 2.1.1.289). Catalysed by cobalt-precorrin-7 (C5)-methyltransferase: cbiET_2 (tca_01461).
12) Cobalt-precorrin 8 <=> Cobyrinate (R05814, EC 5.4.99.60). Catalysed by precorrin-8X/cobalt-precorrin-8 methylmutase: cbiC (tca_00207).
13) Cobyrinate => Cob(II)yrinate a,c diamide. Cobyrinate + 2 L-Glutamine + 2 ATP + 2 H2O <=> Cob(II)yrinate a,c diamide + 2 L-Glutamate + 2 ADP + 2 Orthophosphate (R05815, EC 6.3.5.11). Catalysed by cobyrinic acid a,c-diamide synthase: cbiA (tca_01409).

2-Oxocarboxylic acid chain extension, 2-oxoglutarate => 2-oxoadipate => 2-oxopimelate => 2-oxosuberate (module M00608, complete in this genome):
1) 2-Oxoglutarate + Acetyl-CoA => (R)-2-Hydroxybutane-1,2,4-tricarboxylate. Acetyl-CoA + H2O + 2-Oxoglutarate <=> (R)-2-Hydroxybutane-1,2,4-tricarboxylate + CoA (R00271, EC 2.3.3.14). Catalysed by methanogen homocitrate synthase: leuA_3 (tca_01580).
2) (R)-2-Hydroxybutane-1,2,4-tricarboxylate => (Z)-But-1-ene-1,2,4-tricarboxylate. (R)-2-Hydroxybutane-1,2,4-tricarboxylate <=> (Z)-But-1-ene-1,2,4-tricarboxylate + H2O (R03444, EC 4.2.1.114). Catalysed by methanogen homoaconitase large subunit: dmdA_2 (tca_01581); methanogen homoaconitase small subunit: DmdB_1 (tca_00796).
3) (Z)-But-1-ene-1,2,4-tricarboxylate => Homoisocitrate. Homoisocitrate <=> (Z)-But-1-ene-1,2,4-tricarboxylate + H2O (R04371, EC 4.2.1.114). Catalysed by methanogen homoaconitase large subunit: dmdA_2; methanogen homoaconitase small subunit: DmdB_1.
Alternative to steps 2-3: (R)-2-Hydroxybutane-1,2,4-tricarboxylate <=> Homoisocitrate (R09720, EC 4.2.1.114). Catalysed by methanogen homoaconitase large subunit: dmdA_2; methanogen homoaconitase small subunit: DmdB_1.
4) Homoisocitrate => 2-Oxoadipate. Homoisocitrate + NAD+ <=> 2-Oxoadipate + CO2 + NADH + H+ (R01934, EC 1.1.1.87). Catalysed by methanogen homoisocitrate dehydrogenase: hicd_1 (tca_00168).
5) 2-Oxoadipate + Acetyl-CoA => (R)-(Homo)2-citrate. 2-Oxoadipate + Acetyl-CoA + H2O <=> (R)-(Homo)2-citrate + CoA (R08331, EC 2.3.3.-). Catalysed by methanogen homocitrate synthase: leuA_3.
6) (R)-(Homo)2-citrate => cis-(Homo)2-aconitate. (R)-(Homo)2-citrate <=> cis-(Homo)2-aconitate + H2O (R10392, EC 4.2.1.114). Catalysed by methanogen homoaconitase large subunit: dmdA_2; methanogen homoaconitase small subunit: DmdB_1.
7) cis-(Homo)2-aconitate => (-)-threo-Iso(homo)2-citrate. cis-(Homo)2-aconitate + H2O <=> (-)-threo-Iso(homo)2-citrate (R10393, EC 4.2.1.114). Catalysed by methanogen homoaconitase large subunit: dmdA_2; methanogen homoaconitase small subunit: DmdB_1.
Alternative to steps 6-7: (R)-(Homo)2-citrate <=> (-)-threo-Iso(homo)2-citrate (R10391, EC 4.2.1.114). Catalysed by methanogen homoaconitase large subunit: dmdA_2; methanogen homoaconitase small subunit: DmdB_1.
8) (-)-threo-Iso(homo)2-citrate => 2-Oxopimelate. (-)-threo-Iso(homo)2-citrate + NAD+ <=> 2-Oxopimelate + CO2 + NADH + H+ (R08214, EC 1.1.1.-). Catalysed by methanogen homoisocitrate dehydrogenase: hicd_1.
9) 2-Oxopimelate + Acetyl-CoA => (R)-(Homo)3-citrate. 2-Oxopimelate + Acetyl-CoA + H2O <=> (R)-(Homo)3-citrate + CoA (R08332, EC 2.3.3.-). Catalysed by methanogen homocitrate synthase: leuA_3.
10) (R)-(Homo)3-citrate => cis-(Homo)3-aconitate. (R)-(Homo)3-citrate <=> cis-(Homo)3-aconitate + H2O (R10395, EC 4.2.1.114). Catalysed by methanogen homoaconitase large subunit: dmdA_2; methanogen homoaconitase small subunit: DmdB_1.
11) cis-(Homo)3-aconitate => (-)-threo-Iso(homo)3-citrate. cis-(Homo)3-aconitate + H2O <=> (-)-threo-Iso(homo)3-citrate (R10396, EC 4.2.1.114). Catalysed by methanogen homoaconitase large subunit: dmdA_2; methanogen homoaconitase small subunit: DmdB_1.
Alternative to steps 10-11: (R)-(Homo)3-citrate <=> (-)-threo-Iso(homo)3-citrate (R10394, EC 4.2.1.114). Catalysed by methanogen homoaconitase large subunit: dmdA_2; methanogen homoaconitase small subunit: DmdB_1.
12) (-)-threo-Iso(homo)3-citrate => 2-Oxosuberate. (-)-threo-Iso(homo)3-citrate + NAD+ <=> 2-Oxosuberate + CO2 + NADH + H+ (R08215, EC 1.1.1.-). Catalysed by methanogen homoisocitrate dehydrogenase: hicd_1.

De novo pyrimidine biosynthesis, glutamine (+ PRPP) => UMP (module M00051, complete in this genome):
1) L-Glutamine => Carbamoyl phosphate. 2 ATP + L-Glutamine + HCO3- + H2O <=> 2 ADP + Orthophosphate + L-Glutamate + Carbamoyl phosphate (R00575, EC 6.3.5.5). Catalysed by carbamoyl-phosphate synthase large subunit: carB (tca_00958); carbamoyl-phosphate synthase small subunit: carA (tca_00959).
2) Carbamoyl phosphate => N-Carbamoyl-L-aspartate. Carbamoyl phosphate + L-Aspartate <=> Orthophosphate + N-Carbamoyl-L-aspartate (R01397, EC 2.1.3.2). Catalysed by aspartate carbamoyltransferase catalytic subunit: pyrB (tca_01365); aspartate carbamoyltransferase regulatory subunit: pyrI (tca_00817).
3) N-Carbamoyl-L-aspartate => (S)-Dihydroorotate. (S)-Dihydroorotate + H2O <=> N-Carbamoyl-L-aspartate (R01993, EC 3.5.2.3). Catalysed by dihydroorotase: pyrC_1 (tca_01083).
4) (S)-Dihydroorotate => Orotate. (S)-Dihydroorotate + NAD+ <=> Orotate + H+ + NADH (R01869, EC 1.3.1.14). Catalysed by dihydroorotate dehydrogenase electron transfer subunit: tca_01169; dihydroorotate dehydrogenase (NAD+) catalytic subunit: pyrD_2 (tca_01170).
5) Orotate + 5-Phospho-alpha-D-ribose 1-diphosphate => Orotidine 5'-phosphate. Orotidine 5'-phosphate + Diphosphate <=> Orotate + 5-Phospho-alpha-D-ribose 1-diphosphate (R01870, EC 2.4.2.10). Catalysed by orotate phosphoribosyltransferase: pyrE_3 (tca_01796).
6) Orotidine 5'-phosphate => UMP. Orotidine 5'-phosphate <=> UMP + CO2 (R00965, EC 4.1.1.23). Catalysed by orotidine-5'-phosphate decarboxylase: tca_00113.

F420 biosynthesis, archaea (module M00378, complete in this genome):
1) 5-Amino-6-(1-D-ribitylamino)uracil => 5-Amino-5-(4-hydroxybenzyl)-6-(D-ribitylimino)-5,6-dihydrouracil. 5-Amino-6-(1-D-ribitylamino)uracil + L-Tyrosine + S-Adenosyl-L-methionine <=> 5-Amino-5-(4-hydroxybenzyl)-6-(D-ribitylimino)-5,6-dihydrouracil + Iminoglycine + L-Methionine + 5'-Deoxyadenosine (R12161, EC 2.5.1.147). Catalysed by 5-amino-6-(D-ribitylamino)uracil---L-tyrosine 4-hydroxyphenyl transferase: fbiC_1 (tca_00787).
2) 5-Amino-5-(4-hydroxybenzyl)-6-(D-ribitylimino)-5,6-dihydrouracil => 7,8-Didemethyl-8-hydroxy-5-deazariboflavin. 5-Amino-5-(4-hydroxybenzyl)-6-(D-ribitylimino)-5,6-dihydrouracil + S-Adenosyl-L-methionine <=> 7,8-Didemethyl-8-hydroxy-5-deazariboflavin + Ammonia + L-Methionine + 5'-Deoxyadenosine (R12162, EC 4.3.1.32). Catalysed by 7,8-didemethyl-8-hydroxy-5-deazariboflavin synthase: fbiC_2 (tca_01155).
3) New starting compound: (2S)-2-Phospholactate => (2S)-Lactyl-2-diphospho-5'-guanosine. (2S)-2-Phospholactate + GTP <=> (2S)-Lactyl-2-diphospho-5'-guanosine + Diphosphate (R09397, EC 2.7.7.68). Catalysed by 2-phospho-L-lactate/phosphoenolpyruvate guanylyltransferase: cofC (tca_00584).
4) (2S)-Lactyl-2-diphospho-5'-guanosine + 7,8-Didemethyl-8-hydroxy-5-deazariboflavin => Coenzyme F420-0. 7,8-Didemethyl-8-hydroxy-5-deazariboflavin + (2S)-Lactyl-2-diphospho-5'-guanosine <=> Coenzyme F420-0 + GMP (R09398, EC 2.7.8.28). Catalysed by LPPG:FO 2-phospho-L-lactate transferase: cofD (tca_00979).
5) Coenzyme F420-0 => Coenzyme F420-1. Coenzyme F420-0 + GTP + L-Glutamate <=> Coenzyme F420-1 + GDP + Orthophosphate (R09399, EC 6.3.2.31). Catalysed by coenzyme F420-0:L-glutamate ligase / coenzyme F420-1:gamma-L-glutamate ligase: fbiB_1 (tca_00980).
6) Coenzyme F420-1 => Coenzyme F420. Coenzyme F420-1 + GTP + L-Glutamate <=> Coenzyme F420 + GDP + Orthophosphate (R09400, EC 6.3.2.34). Catalysed by coenzyme F420-0:L-glutamate ligase / coenzyme F420-1:gamma-L-glutamate ligase: fbiB_1.

Pyrimidine ribonucleotide biosynthesis, UMP => UDP/UTP,CDP/CTP (module M00052, complete in this genome):
1) UMP <=> UDP. ATP + UMP <=> ADP + UDP (R00158, EC 2.7.4.22). Catalysed by uridylate kinase: pyrH (tca_00844).
2) UDP <=> UTP. ATP + UDP <=> ADP + UTP (R00156, EC 2.7.4.6). Catalysed by nucleoside-diphosphate kinase: ndk (tca_00238).
3) UTP => CTP. ATP + UTP + Ammonia <=> ADP + Orthophosphate + CTP (R00571, EC 6.3.4.2). Catalysed by CTP synthase: pyrG (tca_00385). Alternatively: ATP + UTP + L-Glutamine + H2O <=> ADP + Orthophosphate + CTP + L-Glutamate (R00573, EC 6.3.4.2). Catalysed by CTP synthase: pyrG.
4) CTP <=> CDP. ATP + CDP <=> ADP + CTP (R00570, EC 2.7.4.6). Catalysed by nucleoside-diphosphate kinase: ndk.

Molybdenum cofactor biosynthesis, GTP => molybdenum cofactor (module M00880, complete in this genome):
1) GTP => (8S)-3',8-Cyclo-7,8-dihydroguanosine 5'-triphosphate. GTP + S-Adenosyl-L-methionine + Reduced acceptor <=> (8S)-3',8-Cyclo-7,8-dihydroguanosine 5'-triphosphate + 5'-Deoxyadenosine + L-Methionine + Acceptor (R09394, EC 4.1.99.22). Catalysed by GTP 3',8-cyclase: moaA_3 (tca_01499).
2) (8S)-3',8-Cyclo-7,8-dihydroguanosine 5'-triphosphate => Precursor Z. (8S)-3',8-Cyclo-7,8-dihydroguanosine 5'-triphosphate + H2O <=> Precursor Z + Diphosphate (R11372, EC 4.6.1.17). Catalysed by cyclic pyranopterin monophosphate synthase: moaC2 (tca_00776).
3) Precursor Z => Molybdopterin. Precursor Z + 2 Thiocarboxy-[sulfur-carrier protein] <=> Molybdopterin + 2 Sulfur-carrier protein (R09395, EC 2.8.1.12). Catalysed by molybdopterin synthase catalytic subunit: moaE (tca_00133).
4) Molybdopterin => Adenylated molybdopterin. ATP + Molybdopterin <=> Diphosphate + Adenylated molybdopterin (R09726, EC 2.7.7.75). Catalysed by molybdopterin adenylyltransferase: moaB (tca_01797).
5) Adenylated molybdopterin => Molybdoenzyme molybdenum cofactor. Adenylated molybdopterin + Molybdate <=> Molybdoenzyme molybdenum cofactor + AMP + H2O (R09735, EC 2.10.1.1). Catalysed by molybdopterin molybdotransferase: moeA_1 (tca_00964), moeA_2 (tca_01323).

Thiamine biosynthesis, archaea, AIR (+ NAD+) => TMP/TPP (module M00896, complete in this genome):
1) Glycine + NAD+ => ADP-5-ethyl-4-methylthiazole-2-carboxylate. NAD+ + Glycine + Hydrogen sulfide <=> Nicotinamide + ADP-5-ethyl-4-methylthiazole-2-carboxylate + 3 H2O (R12026, EC 2.4.2.59). Catalysed by sulfide-dependent adenosine diphosphate thiazole synthase: tca_01569.
2) ADP-5-ethyl-4-methylthiazole-2-carboxylate => 2-(2-Carboxy-4-methylthiazol-5-yl)ethyl phosphate. Reaction R10711. No gene is listed for this step.
3) New starting compound: Aminoimidazole ribotide => 4-Amino-2-methyl-5-(phosphooxymethyl)pyrimidine. Aminoimidazole ribotide + S-Adenosyl-L-methionine <=> 4-Amino-2-methyl-5-(phosphooxymethyl)pyrimidine + 5'-Deoxyadenosine + L-Methionine + Formate + CO (R03472, EC 4.1.99.17). Catalysed by phosphomethylpyrimidine synthase: thiC_1 (tca_01492), thiC_2 (tca_01525).
4) 4-Amino-2-methyl-5-(phosphooxymethyl)pyrimidine => 4-Amino-5-hydroxymethyl-2-methylpyrimidine diphosphate. ATP + 4-Amino-2-methyl-5-(phosphooxymethyl)pyrimidine <=> ADP + 4-Amino-5-hydroxymethyl-2-methylpyrimidine diphosphate (R04509, EC 2.7.4.7). Catalysed by hydroxymethylpyrimidine/phosphomethylpyrimidine kinase: thiD (tca_00585).
5) 4-Amino-5-hydroxymethyl-2-methylpyrimidine diphosphate + 2-(2-Carboxy-4-methylthiazol-5-yl)ethyl phosphate => Thiamin monophosphate. 4-Amino-5-hydroxymethyl-2-methylpyrimidine diphosphate + 2-(2-Carboxy-4-methylthiazol-5-yl)ethyl phosphate <=> Thiamin monophosphate + Diphosphate + CO2 (R10712, EC 2.5.1.3). Catalysed by thiamine-phosphate diphosphorylase: thiDN (tca_00828).
6) Thiamin monophosphate => Thiamin diphosphate. ATP + Thiamin monophosphate <=> ADP + Thiamin diphosphate (R00617, EC 2.7.4.16). Catalysed by thiamine-monophosphate kinase: thiL_1 (tca_01349).

Coenzyme M biosynthesis (module M00358, complete in this genome):
1) Phosphoenolpyruvate => (2R)-O-Phospho-3-sulfolactate. (2R)-O-Phospho-3-sulfolactate <=> Sulfite + Phosphoenolpyruvate (R07476, EC 4.4.1.19). Catalysed by phosphosulfolactate synthase: yitD (tca_01621).
2) (2R)-O-Phospho-3-sulfolactate => (2R)-3-Sulfolactate. (2R)-O-Phospho-3-sulfolactate + H2O <=> (2R)-3-Sulfolactate + Orthophosphate (R05789, EC 3.1.3.71). Catalysed by 2-phosphosulfolactate phosphatase: comB (tca_01138).
3) (2R)-3-Sulfolactate => 3-Sulfopyruvate. (2R)-3-Sulfolactate + NAD+ <=> 3-Sulfopyruvate + NADH + H+ (R07136, EC 1.1.1.337). Catalysed by L-2-hydroxycarboxylate dehydrogenase (NAD+): yjmC (tca_01162).
4) 3-Sulfopyruvate => Sulfoacetaldehyde. 3-Sulfopyruvate <=> Sulfoacetaldehyde + CO2 (R05774, EC 4.1.1.79). Catalysed by sulfopyruvate decarboxylase subunit alpha: tca_01163; sulfopyruvate decarboxylase subunit beta: tca_01164.
5) Sulfoacetaldehyde => Coenzyme M. Reaction R09153. No gene is listed for this step.

Adenine ribonucleotide biosynthesis, IMP => ADP,ATP (module M00049, complete in this genome):
1) IMP => N6-(1,2-Dicarboxyethyl)-AMP. GTP + IMP + L-Aspartate <=> GDP + Orthophosphate + N6-(1,2-Dicarboxyethyl)-AMP (R01135, EC 6.3.4.4). Catalysed by adenylosuccinate synthase: purA (tca_00586).
2) N6-(1,2-Dicarboxyethyl)-AMP => AMP. N6-(1,2-Dicarboxyethyl)-AMP <=> Fumarate + AMP (R01083, EC 4.3.2.2). Catalysed by adenylosuccinate lyase: purB (tca_01486).
3) AMP => ADP. ATP + AMP <=> 2 ADP (R00127, EC 2.7.4.3). Catalysed by adenylate kinase: cmk_1 (tca_00027), cmk_3 (tca_01611); adenylate kinase: tca_01568.
4) ADP => ATP. ATP + NDP <=> ADP + Nucleoside triphosphate (R00331, EC 2.7.4.6). Catalysed by nucleoside-diphosphate kinase: ndk.

Cobalamin biosynthesis, aerobic, uroporphyrinogen III => precorrin 2 => cobyrinate a,c-diamide (module M00925, partly present):
1) Uroporphyrinogen III => Precorrin 2. Reaction R03194 (sumT), as in step 1 of module M00924.
2) Precorrin 2 => Precorrin 3A. S-Adenosyl-L-methionine + Precorrin 2 <=> S-Adenosyl-L-homocysteine + Precorrin 3A + H+ (R03948, EC 2.1.1.130). Catalysed by precorrin-2/cobalt-factor-2 C20-methyltransferase: cbiL.
3) Precorrin 3A => Precorrin 3B. Reaction R05217. No gene is listed for this step.
4) Precorrin 3B => Precorrin 4. S-Adenosyl-L-methionine + Precorrin 3B <=> S-Adenosyl-L-homocysteine + Precorrin 4 (R05180, EC 2.1.1.131). Catalysed by precorrin-3B C17-methyltransferase / cobalt-factor III methyltransferase: cbiH.
5) Precorrin 4 => Precorrin 5. S-Adenosyl-L-methionine + Precorrin 4 <=> S-Adenosyl-L-homocysteine + Precorrin 5 (R05181, EC 2.1.1.133). Catalysed by precorrin-4/cobalt-precorrin-4 C11-methyltransferase: cbiF.
6) Precorrin 5 => Precorrin 6X. Reaction R05219. No gene is listed for this step.
7) Precorrin 6X => Precorrin 6Y. Precorrin 6Y + NADP+ <=> Precorrin 6X + NADPH + H+ (R05150, EC 1.3.1.54). Catalysed by precorrin-6A/cobalt-precorrin-6A reductase: cbiJ.
8) Precorrin 6Y => Precorrin 8X. Reaction R05149. No gene is listed for this step.
9) Precorrin 8X <=> Hydrogenobyrinate (R05177, EC 5.4.99.61). Catalysed by precorrin-8X/cobalt-precorrin-8 methylmutase: cbiC.
10) Hydrogenobyrinate => Hydrogenobyrinate a,c diamide. Hydrogenobyrinate + 2 L-Glutamine + 2 ATP + 2 H2O <=> Hydrogenobyrinate a,c diamide + 2 Orthophosphate + 2 L-Glutamate + 2 ADP (R05224, EC 6.3.5.9). Catalysed by cobyrinic acid a,c-diamide synthase: cbiA.
11) Hydrogenobyrinate a,c diamide => Cob(II)yrinate a,c diamide. Hydrogenobyrinate a,c diamide + Cobalt ion + ATP + H2O <=> Cob(II)yrinate a,c diamide + Orthophosphate + ADP + H+ (R05227, EC 6.6.1.2). Catalysed by cobaltochelatase CobN: cobN_2 (tca_00292), cobN_3 (tca_00420), cobN_4 (tca_00489), cobN_5 (tca_00646), cobN_6 (tca_01317).

Siroheme biosynthesis, glutamyl-tRNA => siroheme (module M00846, partly present):
1) L-Glutamyl-tRNA(Glu) => (S)-4-Amino-5-oxopentanoate. L-Glutamyl-tRNA(Glu) + NADPH + H+ <=> (S)-4-Amino-5-oxopentanoate + tRNA(Glu) + NADP+ (R04109, EC 1.2.1.70). Catalysed by glutamyl-tRNA reductase: hemA (tca_00973).
2) (S)-4-Amino-5-oxopentanoate => 5-Aminolevulinate. 5-Aminolevulinate <=> (S)-4-Amino-5-oxopentanoate (R02272, EC 5.4.3.8). Catalysed by glutamate-1-semialdehyde 2,1-aminomutase: hemL (tca_00208).
3) 5-Aminolevulinate => Porphobilinogen. 2 5-Aminolevulinate <=> Porphobilinogen + 2 H2O (R00036, EC 4.2.1.24). Catalysed by porphobilinogen synthase: hemB (tca_00713).
4) Porphobilinogen => Hydroxymethylbilane. 4 Porphobilinogen + H2O <=> Hydroxymethylbilane + 4 Ammonia (R00084, EC 2.5.1.61). Catalysed by hydroxymethylbilane synthase: hemC (tca_00839).
5) Hydroxymethylbilane => Uroporphyrinogen III. Hydroxymethylbilane <=> Uroporphyrinogen III + H2O (R03165, EC 4.2.1.75). Catalysed by uroporphyrinogen-III synthase: tca_00150.
6) Uroporphyrinogen III => Precorrin 2. Reaction R03194 (sumT), as in step 1 of module M00924.
7) Precorrin 2 => Sirohydrochlorin. Reaction R03947 (sirC), as in step 2 of module M00924.
8) Sirohydrochlorin => Siroheme. Reaction R02864. No gene is listed for this step.

NAD biosynthesis, aspartate => quinolinate => NAD (module M00115, partly present):
1) L-Aspartate => Iminoaspartate. L-Aspartate + NAD+ <=> Iminoaspartate + NADH + H+ (R07410, EC 1.4.1.21). Catalysed by aspartate dehydrogenase: nadX (tca_00936). Alternatively: L-Aspartate + NADP+ <=> Iminoaspartate + NADPH + H+ (R07407, EC 1.4.1.21). Catalysed by aspartate dehydrogenase: nadX.
2) Iminoaspartate => Quinolinate. Quinolinate + 2 H2O + Orthophosphate <=> Iminoaspartate + Glycerone phosphate (R04292, EC 2.5.1.72). Catalysed by quinolinate synthase: nadA (tca_01765).
3) Quinolinate => Nicotinate D-ribonucleotide. Nicotinate D-ribonucleotide + Diphosphate + CO2 <=> Quinolinate + 5-Phospho-alpha-D-ribose 1-diphosphate (R03348, EC 2.4.2.19). Catalysed by nicotinate-nucleotide pyrophosphorylase (carboxylating): nadC (tca_01770).
4) Nicotinate D-ribonucleotide => Deamino-NAD+. Reaction R03005. No gene is listed for this step.
5) Deamino-NAD+ => NAD+. ATP + Deamino-NAD+ + Ammonia <=> AMP + Diphosphate + NAD+ (R00189, EC 6.3.1.5). Catalysed by NAD+ synthase: nadE (tca_01457).

Riboflavin biosynthesis, fungi, GTP => riboflavin/FMN/FAD (module M00911, partly present):
1) GTP => 2,5-Diamino-6-(5-phospho-D-ribosylamino)pyrimidin-4(3H)-one. Reaction R00425. No gene is listed for this step.
2) 2,5-Diamino-6-(5-phospho-D-ribosylamino)pyrimidin-4(3H)-one => 2,5-Diamino-6-(5-phospho-D-ribitylamino)pyrimidin-4(3H)-one. 2,5-Diamino-6-(5-phospho-D-ribosylamino)pyrimidin-4(3H)-one + NADH + H+ <=> 2,5-Diamino-6-(5-phospho-D-ribitylamino)pyrimidin-4(3H)-one + NAD+ (R09375, EC 1.1.1.302). Catalysed by 2,5-diamino-6-(ribosylamino)-4(3H)-pyrimidinone 5'-phosphate reductase: ribD2 (tca_00215). Alternatively: 2,5-Diamino-6-(5-phospho-D-ribosylamino)pyrimidin-4(3H)-one + NADPH + H+ <=> 2,5-Diamino-6-(5-phospho-D-ribitylamino)pyrimidin-4(3H)-one + NADP+ (R09376, EC 1.1.1.302). Catalysed by 2,5-diamino-6-(ribosylamino)-4(3H)-pyrimidinone 5'-phosphate reductase: ribD2.
3) 2,5-Diamino-6-(5-phospho-D-ribitylamino)pyrimidin-4(3H)-one => 5-Amino-6-(5'-phospho-D-ribitylamino)uracil. Reaction R09377. No gene is listed for this step.
4) 5-Amino-6-(5'-phospho-D-ribitylamino)uracil => 5-Amino-6-(1-D-ribitylamino)uracil. Reaction R07280. No gene is listed for this step.
5) New starting compound: D-Ribulose 5-phosphate => L-3,4-Dihydroxybutan-2-one 4-phosphate. D-Ribulose 5-phosphate <=> L-3,4-Dihydroxybutan-2-one 4-phosphate + Formate (R07281, EC 4.1.99.12). Catalysed by 3,4-dihydroxy 2-butanone 4-phosphate synthase: ribBA (tca_01446).
6) 5-Amino-6-(1-D-ribitylamino)uracil + L-3,4-Dihydroxybutan-2-one 4-phosphate => 6,7-Dimethyl-8-(D-ribityl)lumazine. 5-Amino-6-(1-D-ribitylamino)uracil + L-3,4-Dihydroxybutan-2-one 4-phosphate <=> 6,7-Dimethyl-8-(D-ribityl)lumazine + 2 H2O + Orthophosphate (R04457, EC 2.5.1.78). Catalysed by 6,7-dimethyl-8-ribityllumazine synthase: ribH_2 (tca_01343).
7) 6,7-Dimethyl-8-(D-ribityl)lumazine => Riboflavin. 2 6,7-Dimethyl-8-(D-ribityl)lumazine <=> Riboflavin + 5-Amino-6-(1-D-ribitylamino)uracil (R00066, EC 2.5.1.9). Catalysed by riboflavin synthase: ribH_1 (tca_00118).
8) Riboflavin => FMN. Reaction R00549. No gene is listed for this step.
9) FMN => FAD. Reaction R00161. No gene is listed for this step.

Coenzyme A biosynthesis, archaea, 2-oxoisovalerate => 4-phosphopantoate => CoA (module M00914, partly present):
1) 3-Methyl-2-oxobutanoic acid => 2-Dehydropantoate. Reaction R01226. No gene is listed for this step.
2) 2-Dehydropantoate => (R)-Pantoate. Reaction R02472. No gene is listed for this step.
3) (R)-Pantoate => (R)-4-Phosphopantoate. ATP + (R)-Pantoate <=> ADP + (R)-4-Phosphopantoate (R09378, EC 2.7.1.169). Catalysed by pantoate kinase: tca_00545.
4) (R)-4-Phosphopantoate => D-4'-Phosphopantothenate. ATP + (R)-4-Phosphopantoate + beta-Alanine <=> AMP + Diphosphate + D-4'-Phosphopantothenate (R09379, EC 6.3.2.36). Catalysed by 4-phosphopantoate---beta-alanine ligase: tca_00400.
5) D-4'-Phosphopantothenate => (R)-4'-Phosphopantothenoyl-L-cysteine. CTP + D-4'-Phosphopantothenate + L-Cysteine <=> CMP + Diphosphate + (R)-4'-Phosphopantothenoyl-L-cysteine (R04231, EC 6.3.2.5). Catalysed by phosphopantothenoylcysteine decarboxylase / phosphopantothenate---cysteine ligase: coaBC (tca_01173).
6) (R)-4'-Phosphopantothenoyl-L-cysteine => Pantetheine 4'-phosphate. (R)-4'-Phosphopantothenoyl-L-cysteine <=> Pantetheine 4'-phosphate + CO2 (R03269, EC 4.1.1.36). Catalysed by phosphopantothenoylcysteine decarboxylase / phosphopantothenate---cysteine ligase: coaBC.
7) Pantetheine 4'-phosphate => Dephospho-CoA. ATP + Pantetheine 4'-phosphate <=> Diphosphate + Dephospho-CoA (R03035, EC 2.7.7.3). Catalysed by pantetheine-phosphate adenylyltransferase: tca_01831.
8) Dephospho-CoA => CoA. GTP + Dephospho-CoA <=> GDP + CoA (R12608, EC 2.7.1.237). Catalysed by GTP-dependent dephospho-CoA kinase: tca_00246.

Methanofuran biosynthesis (module M00935, partly present):
1) D-Glyceraldehyde 3-phosphate => (5-Formylfuran-3-yl)methyl phosphate. (5-Formylfuran-3-yl)methyl phosphate + Orthophosphate + 2 H2O <=> 2 D-Glyceraldehyde 3-phosphate (R10935, EC 4.2.3.153). Catalysed by (5-formylfuran-3-yl)methyl phosphate synthase: tca_00125.
2) (5-Formylfuran-3-yl)methyl phosphate => [5-(Aminomethyl)furan-3-yl]methyl phosphate. Reaction R11038. No gene is listed for this step.
3) [5-(Aminomethyl)furan-3-yl]methyl phosphate => [5-(Aminomethyl)furan-3-yl]methyl diphosphate. [5-(Aminomethyl)furan-3-yl]methyl phosphate + ATP <=> [5-(Aminomethyl)furan-3-yl]methyl diphosphate + ADP (R11039, EC 2.7.4.31). Catalysed by 5-(aminomethyl)-3-furanmethanol phosphate kinase: tca_01644.
4) New starting compound: L-Tyrosine => Tyramine. L-Tyrosine <=> Tyramine + CO2 (R00736, EC 4.1.1.25). Catalysed by tyrosine decarboxylase / aspartate 1-decarboxylase: tca_01072.
5) Tyramine => gamma-Glutamyltyramine. ATP + Tyramine + L-Glutamate <=> ADP + Orthophosphate + gamma-Glutamyltyramine (R10902, EC 6.3.4.24). Catalysed by tyramine---L-glutamate ligase: tca_00802.
6) [5-(Aminomethyl)furan-3-yl]methyl diphosphate + gamma-Glutamyltyramine => (4-{4-[2-(gamma-L-Glutamylamino)ethyl]phenoxymethyl}furan-2-yl)methanamine. [5-(Aminomethyl)furan-3-yl]methyl diphosphate + gamma-Glutamyltyramine <=> (4-{4-[2-(gamma-L-Glutamylamino)ethyl]phenoxymethyl}furan-2-yl)methanamine + Diphosphate (R11040, EC 2.5.1.131). Catalysed by (4-(4-[2-(gamma-L-glutamylamino)ethyl]phenoxymethyl)furan-2-yl)methanamine synthase: tca_00801.

Coenzyme F430 biosynthesis, sirohydrochlorin => coenzyme F430 (module M00836, partly present):
1) Sirohydrochlorin => Nickel-sirohydrochlorin. Sirohydrochlorin + Nickel(2+) <=> Nickel-sirohydrochlorin + 2 H+ (R11626, EC 4.99.1.11). Catalysed by sirohydrochlorin cobalto/nickelchelatase: cbiX.
2) Nickel-sirohydrochlorin => Nickel-sirohydrochlorin a,c-diamide. Reaction R11627. No gene is listed for this step.
3) Nickel-sirohydrochlorin a,c-diamide => 15,17(3)-Seco-F430-17(3)-acid. ATP + Nickel-sirohydrochlorin a,c-diamide + 3 Reduced acceptor + H2O <=> ADP + Orthophosphate + 15,17(3)-Seco-F430-17(3)-acid + 3 Acceptor (R11628, EC 6.3.3.7). Catalysed by Ni-sirohydrochlorin a,c-diamide reductive cyclase subunit CfbC: nifH1_1 (tca_00613); Ni-sirohydrochlorin a,c-diamide reductive cyclase subunit CfbD: nifD_1 (tca_01470).
4) 15,17(3)-Seco-F430-17(3)-acid => Coenzyme F430. 15,17(3)-Seco-F430-17(3)-acid + ATP <=> Coenzyme F430 + ADP + Orthophosphate (R11629, EC 6.4.1.9). Catalysed by coenzyme F430 synthetase: murF (tca_00838).

Further reactions:
L-Glutamate => L-Glutamyl-tRNA(Glu). tRNA(Glu) + L-Glutamate + ATP <=> L-Glutamyl-tRNA(Glu) + Diphosphate + AMP (R05578, EC 6.1.1.17). Catalysed by glutamyl-tRNA synthetase: glnS (tca_00051).
Adenylyl-[sulfur-carrier protein] => Thiocarboxy-[sulfur-carrier protein]. [Enzyme]-S-sulfanylcysteine + Adenylyl-[sulfur-carrier protein] + Reduced acceptor <=> AMP + Thiocarboxy-[sulfur-carrier protein] + [Enzyme]-cysteine + Acceptor (R07461, EC 2.8.1.4). Catalysed by tRNA uracil 4-sulfurtransferase: thiI (tca_01632).
1,4-Dihydroxy-2-naphthoate + all-trans-Polyprenyl diphosphate => Demethylmenaquinol. all-trans-Polyprenyl diphosphate + 1,4-Dihydroxy-2-naphthoate <=> Demethylmenaquinol + Diphosphate + CO2 (R10757, EC 2.5.1.74). Catalysed by 1,4-dihydroxy-2-naphthoate polyprenyltransferase: menA_1 (tca_01743).
4-Hydroxy-3-polyprenylbenzoate => 2-Polyprenylphenol. 2-Polyprenylphenol + CO2 <=> 4-Hydroxy-3-polyprenylbenzoate (R04985, EC 4.1.1.98). Catalysed by flavin prenyltransferase: bsdB (tca_00131).
Adenosyl cobyrinate a,c diamide => Adenosyl cobyrinate hexaamide. Adenosyl cobyrinate a,c diamide + 4 L-Glutamine + 4 ATP + 4 H2O <=> Adenosyl cobyrinate hexaamide + 4 L-Glutamate + 4 Orthophosphate + 4 ADP (R05225, EC 6.3.5.10). Catalysed by adenosylcobyric acid synthase: cobQ (tca_00754).
Adenosyl cobyrinate hexaamide => Adenosyl cobinamide. ATP + Adenosyl cobyrinate hexaamide + (R)-1-Aminopropan-2-ol <=> ADP + Orthophosphate + Adenosyl cobinamide (R07302, EC 6.3.1.10). Catalysed by adenosylcobinamide-phosphate synthase: cobD (tca_01362).
Adenosyl cobyrinate hexaamide => Adenosyl cobinamide phosphate. Adenosyl cobyrinate hexaamide + D-1-Aminopropan-2-ol O-phosphate + ATP <=> Adenosyl cobinamide phosphate + ADP + Orthophosphate (R06529, EC 6.3.1.10). Catalysed by adenosylcobinamide-phosphate synthase: cobD.
Adenosine-GDP-cobinamide + alpha-Ribazole => Cobamide coenzyme. Cobamide coenzyme + GMP <=> Adenosine-GDP-cobinamide + alpha-Ribazole (R05223, EC 2.7.8.26). Catalysed by adenosylcobinamide-GDP ribazoletransferase: cobS (tca_01068).
D-Mannose 1-phosphate => GDP-mannose. GTP + D-Mannose 1-phosphate <=> Diphosphate + GDP-mannose (R00885, EC 2.7.7.13). Catalysed by mannose-1-phosphate guanylyltransferase: hddC_2 (tca_01705).
D-Glucose 1-phosphate => UDP-glucose. UTP + D-Glucose 1-phosphate <=> Diphosphate + UDP-glucose (R00289, EC 2.7.7.9). Catalysed by UTP--glucose-1-phosphate uridylyltransferase: gtaB (tca_00604).
L-Valine <=> 3-Methyl-2-oxobutanoic acid. L-Valine + 2-Oxoglutarate <=> 3-Methyl-2-oxobutanoic acid + L-Glutamate (R01214, EC 2.6.1.42). Catalysed by branched-chain amino acid aminotransferase: ilvE (tca_01380).
L-Aspartate => beta-Alanine. L-Aspartate <=> beta-Alanine + CO2 (R00489, EC 4.1.1.11). Catalysed by tyrosine decarboxylase / aspartate 1-decarboxylase: tca_01072.
Tetrahydrofolate => 5,10-Methylenetetrahydrofolate. 5,10-Methylenetetrahydrofolate + Glycine + H2O <=> Tetrahydrofolate + L-Serine (R00945, EC 2.1.2.1). Catalysed by glycine hydroxymethyltransferase: glyA (tca_01334).
D-Ribose 5-phosphate + D-Glyceraldehyde 3-phosphate + L-Glutamine => Pyridoxal phosphate. D-Ribose 5-phosphate + D-Glyceraldehyde 3-phosphate + L-Glutamine <=> Pyridoxal phosphate + L-Glutamate + 3 H2O + Orthophosphate (R10089, EC 4.3.3.6). Catalysed by pyridoxal 5'-phosphate synthase pdxS subunit: pdxS (tca_00639); pyridoxal 5'-phosphate synthase pdxT subunit: pdxT (tca_00172).
7,8-Dihydroneopterin 3'-triphosphate => 6-Pyruvoyltetrahydropterin. 7,8-Dihydroneopterin 3'-triphosphate <=> 6-Pyruvoyltetrahydropterin + Triphosphate (R04286, EC 4.2.3.12). Catalysed by 6-pyruvoyltetrahydropterin/6-carboxytetrahydropterin synthase: queD (tca_01185).
4-Methyl-5-(2-phosphooxyethyl)thiazole + 4-Amino-5-hydroxymethyl-2-methylpyrimidine diphosphate => Thiamin monophosphate. 4-Amino-5-hydroxymethyl-2-methylpyrimidine diphosphate + 4-Methyl-5-(2-phosphooxyethyl)thiazole <=> Diphosphate + Thiamin monophosphate (R03223, EC 2.5.1.3). Catalysed by thiamine-phosphate diphosphorylase: thiDN.
NAD+ => NADP+. ATP + NAD+ <=> ADP + NADP+ (R00104, EC 2.7.1.23). Catalysed by NAD+ kinase: nadK (tca_00837).
6-Hydroxymethyl-7,8-dihydropterin diphosphate => N-[(7,8-Dihydropterin-6-yl)methyl]-4-(beta-D-ribofuranosyl)aniline 5'-phosphate. 6-Hydroxymethyl-7,8-dihydropterin diphosphate + 4-(beta-D-Ribofuranosyl)aniline 5'-phosphate <=> N-[(7,8-Dihydropterin-6-yl)methyl]-4-(beta-D-ribofuranosyl)aniline 5'-phosphate + Diphosphate (R10339, EC 2.5.1.105). Catalysed by 7,8-dihydropterin-6-yl-methyl-4-(beta-D-ribofuranosyl)aminobenzene 5'-phosphate synthase: tca_01058.
4-Amino-5-hydroxymethyl-2-methylpyrimidine => 4-Amino-2-methyl-5-(phosphooxymethyl)pyrimidine. ATP + 4-Amino-5-hydroxymethyl-2-methylpyrimidine <=> ADP + 4-Amino-2-methyl-5-(phosphooxymethyl)pyrimidine (R03471, EC 2.7.1.49). Catalysed by hydroxymethylpyrimidine/phosphomethylpyrimidine kinase: thiD.
Enzyme N6-(dihydrolipoyl)lysine <=> Enzyme N6-(lipoyl)lysine. Enzyme N6-(dihydrolipoyl)lysine + NAD+ <=> Enzyme N6-(lipoyl)lysine + NADH + H+ (R07618, EC 1.8.1.4). Catalysed by dihydrolipoyl dehydrogenase: garB (tca_01595).
L-Methionine => S-Adenosyl-L-methionine. Orthophosphate + Diphosphate + S-Adenosyl-L-methionine <=> ATP + L-Methionine + H2O (R00177, EC 2.5.1.6). Catalysed by S-adenosylmethionine synthetase: mat (tca_01330).
7,8-Dihydromethanopterin => 5,6,7,8-Tetrahydromethanopterin. 5,6,7,8-Tetrahydromethanopterin + Acceptor <=> 7,8-Dihydromethanopterin + Reduced acceptor (R10802, EC 1.5.99.15). Catalysed by dihydromethanopterin reductase (acceptor): tca_01333.

Modules complete in this genome:
Coenzyme M biosynthesis (M00358)
Adenine ribonucleotide biosynthesis, IMP => ADP,ATP (M00049)
De novo pyrimidine biosynthesis, glutamine (+ PRPP) => UMP (M00051)
Pyrimidine ribonucleotide biosynthesis, UMP => UDP/UTP,CDP/CTP (M00052)
F420 biosynthesis, archaea (M00378)
2-Oxocarboxylic acid chain extension, 2-oxoglutarate => 2-oxoadipate => 2-oxopimelate => 2-oxosuberate (M00608)
Molybdenum cofactor biosynthesis, GTP => molybdenum cofactor (M00880)
Pyridoxal phosphate biosynthesis, R5P + glyceraldehyde-3P + glutamine => pyridoxal-P (M00916)
Thiamine biosynthesis, archaea, AIR (+ NAD+) => TMP/TPP (M00896)
Cobalamin biosynthesis, anaerobic, uroporphyrinogen III => sirohydrochlorin => cobyrinate a,c-diamide (M00924)
